reduced_model_S36 (LewisLabUCSD/iCHO3K): GLYCOSPHINGOLIPID METABOLISM
Organism: an organism or community that the file does not name
44 reactions and 59 genes.

- (galnac)1 (glcnac)1 (man)1 (ser/thr)1-Phosphate [endoplasmic reticulum] → (galnac)1 (glcnac)1 (man)1 (ser/thr)1-Phosphate [Golgi apparatus]. pcorem3 transport, encoded by Sar1b or (Sar1a and Sec13 and Sec31a) or (Sec31b and Sec23a) or (Sec23b and Sec24c) or Sec24a or Sec24b or Sec24d.
- (galnac)1 (glcnac)1 (man)1 (ser/thr)1-Phosphate + cdp-ribitol → rbtlpgalnmser + CDP in the Golgi apparatus. protein-O-mannose CDP-ribitoltransferase, encoded by Fktn.
- cdp-ribitol + rbtlpgalnmser → CDP + rbtlprbtlpgalnmser in the Golgi apparatus. protein-O-mannose CDP-ribitoltransferase, encoded by LOC113837384.
- udp-d-xylose + rbtlprbtlpgalnmser → udp c9h11n2o12p2 + xylrbtlprbtlpgalnmser in the Golgi apparatus. UDP-D-Xylose:Ribitol-5-Phosphate Beta1,4-Xylosyltransferase, encoded by Rxylt1.
- udp-n-acetyl-d-glucosamine + xylrbtlprbtlpgalnmser → udp c9h11n2o12p2 + nxylrbtlprbtlpgalnmser in the Golgi apparatus. UDP-GlcNAc:BetaGal Beta-1,3-N-Acetylglucosaminyltransferase, encoded by B3gnt2 or B3gnt4 or B3gnt3.
- nxylrbtlprbtlpgalnmser + udp-d-xylose → udp c9h11n2o12p2 + alpha dystroglycan in the Golgi apparatus. LARGE Xylosyl- And Glucuronyltransferase, encoded by Large1 or Large2.
- d-galactosyl-n-acylsphingosine + 3'-phosphoadenosine 5'-phosphosulfate; (2r,3s,4r,5r)-5-(6-amino-9h-purin-9-yl)-4-hydroxy-2-({[(sulfonatooxy)phosphinato]oxy}methyl)oxolan-3-yl phosphate → proton + sulfatide galactocerebroside + adenosine 3',5'-bismonophosphate in the lysosome. Galactosylceramide Sulfotransferase, encoded by Gal3st1.
- h2o + d-galactosyl-n-acylsphingosine → d-glucose + n-acylsphingosine in the lysosome. Galactosylceramidase, encoded by Galc.
- cmp-n-acetylneuraminate + gibberellin a1(1-) → proton + cmp c9h12n3o8p + gm1b in the cytosol. Beta-Galactoside Alpha-2, 3-Sialyltransferase, encoded by LOC113830741 or St3gal4 or St3gal2.
- cmp-n-acetylneuraminate + gm1b → proton + cmp c9h12n3o8p + n-acetylneuraminosyl-d-galactosyl-n-acetyl-d-galactosaminyl-(n-acetylneuraminosyl)-d-galactosyl-d-glucosylceramide dianion in the cytosol. HMR 0823, encoded by St6galnac5 or St6galnac4 or St6galnac6 or St6galnac3.
- h2o + gibberellin a1(1-) → d-galactose + gibberellin a2 in the cytosol. Beta-Galactosidase, encoded by Lct or Glb1l or Glb1.
- cmp-n-acetylneuraminate + gibberellin a2 → proton + cmp c9h12n3o8p + n-acetyl-beta-d-galactosaminyl-(1->4)-[alpha-n-acetylneuraminosyl-(2->3)]-beta-d-galactosyl-beta-d-glucosyl-(1<->1)-ceramide anion in the cytosol. Lactosylceramide Alpha-2, 3-Sialyltransferase, encoded by LOC113836690 or St3gal5.
- h2o + n-acetyl-beta-d-galactosaminyl-(1->4)-[alpha-n-acetylneuraminosyl-(2->3)]-beta-d-galactosyl-beta-d-glucosyl-(1<->1)-ceramide anion → n-acetyl-d-galactosamine + alpha-n-acetylneuraminosyl-(2->3)-beta-d-galactosyl-(1->4)-beta-d-glucosylceramide(1-); gm3 in the cytosol. Beta-N-Acetylhexosaminidase, encoded by LOC100756663 or LOC100756951 or LOC100766960 or Hexd or Hexa.
- h2o + alpha-n-acetylneuraminosyl-(2->3)-beta-d-galactosyl-(1->4)-beta-d-glucosylceramide(1-); gm3 → n-acetylneuraminate + galactosyl glucosyl ceramide in the cytosol. Exo-Alpha-Sialidase, encoded by Neu2 or Neu3 or Neu4 or Neu1.
- n-acetylneuraminate + d-galactosyl-n-acylsphingosine ⇌ h2o + gm4-pool in the cytosol. GapFill-R04018, encoded by Neu3 or Neu2 or Neu1 or Neu4.
- cmp-n-acetylneuraminate + galactosyl glucosyl ceramide → proton + cmp c9h12n3o8p + alpha-n-acetylneuraminosyl-(2->3)-beta-d-galactosyl-(1->4)-beta-d-glucosylceramide(1-); gm3 in the cytosol. Lactosylceramide Alpha-2, 3-Sialyltransferase, encoded by St3gal5.
- udp-n-acetyl-d-galactosamine + alpha-n-acetylneuraminosyl-(2->3)-beta-d-galactosyl-(1->4)-beta-d-glucosylceramide(1-); gm3 → proton + udp c9h11n2o12p2 + n-acetyl-beta-d-galactosaminyl-(1->4)-[alpha-n-acetylneuraminosyl-(2->3)]-beta-d-galactosyl-beta-d-glucosyl-(1<->1)-ceramide anion in the cytosol. (N-Acetylneuraminyl)-Galactosylglucosylceramide N-Acetylgalactosaminyltransferase, encoded by B4galnt1.
- cmp-n-acetylneuraminate + n-acetyl-beta-d-galactosaminyl-(1->4)-[alpha-n-acetylneuraminosyl-(2->3)]-beta-d-galactosyl-beta-d-glucosyl-(1<->1)-ceramide anion → proton + cmp c9h12n3o8p + gd2 in the cytosol. Alpha-N-Acetylneuraminate Alpha-2, 8-Sialyltransferase, encoded by St8sia1.
- udpgalactose + gd2 → proton + udp c9h11n2o12p2 + gd1b in the cytosol. Ganglioside Galactosyltransferase, encoded by B3galt4 or B3galt4.
- cmp-n-acetylneuraminate + gd1b → proton + cmp c9h12n3o8p + gt1b in the cytosol. Beta-Galactoside Alpha-2, 3-Sialyltransferase, encoded by LOC113830741 or St3gal4 or St3gal2.
- cmp-n-acetylneuraminate + gt1b → proton + cmp c9h12n3o8p + gq1b in the cytosol. HMR 0846, encoded by St8sia5.
- h2o + gq1b → n-acetylneuraminate + gt1b in the cytosol. Exo-Alpha-Sialidase, encoded by Neu2 or Neu3 or Neu1.
- cmp-n-acetylneuraminate + gt1b → proton + cmp c9h12n3o8p + gq1balpha in the cytosol. HMR 0848, encoded by St6galnac6.
- cmp-n-acetylneuraminate + alpha-n-acetylneuraminosyl-(2->3)-beta-d-galactosyl-(1->4)-beta-d-glucosylceramide(1-); gm3 → proton + cmp c9h12n3o8p + gd3 in the cytosol. Alpha-N-Acetylneuraminate Alpha-2, 8-Sialyltransferase, encoded by St8sia1.
- cmp-n-acetylneuraminate + gd3 → proton + cmp c9h12n3o8p + gt3 in the cytosol. Alpha-N-Acetylneuraminate Alpha-2, 8-Sialyltransferase, encoded by St8sia5 or St8sia1.
- udp-n-acetyl-d-glucosamine + galactosyl glucosyl ceramide → proton + udp c9h11n2o12p2 + lactotriaosylceramide in the cytosol. Lactosylceramide 1, 3-N-Acetyl-Beta-D-Glucosaminyltransferase, encoded by B3gnt5.
- udpgalactose + lactotriaosylceramide → proton + udp c9h11n2o12p2 + paragloboside in the cytosol. HMR 0875, encoded by B4galt1 or B4galt2 or B4galt4 or B4galt3.
- udp-n-acetyl-d-glucosamine + paragloboside → proton + udp c9h11n2o12p2 + nlc5cer in the cytosol. N-Acetyllactosaminide Beta-1, 3-N-Acetylglucosaminyltransferase, encoded by B3gnt2 or B4gat1 or B3gnt4 or B3gnt3.
- udpgalactose + nlc5cer → proton + udp c9h11n2o12p2 + nLc6Cer in the cytosol. HMR 0890, encoded by B4galt1 or B4galt2 or B4galt4 or B4galt3.
- cmp-n-acetylneuraminate + nLc6Cer → proton + vi3neuac-nlc6cer + cmp c9h12n3o8p in the cytosol. HMR 0910, encoded by St3gal6.
- cmp-n-acetylneuraminate + gibberellin a1(1-) → proton + cmp c9h12n3o8p + ganglioside gm1 in the cytosol. Lactosylceramide Alpha-2, 3-Sialyltransferase, encoded by St3gal5.
- h2o + ganglioside gm1 → d-galactose + n-acetyl-beta-d-galactosaminyl-(1->4)-[alpha-n-acetylneuraminosyl-(2->3)]-beta-d-galactosyl-beta-d-glucosyl-(1<->1)-ceramide anion in the cytosol. Beta-Galactosidase, encoded by Lct or Glb1l or Glb1.
- cmp-n-acetylneuraminate + ganglioside gm1 → proton + cmp c9h12n3o8p + n-acetylneuraminosyl-d-galactosyl-n-acetyl-d-galactosaminyl-(n-acetylneuraminosyl)-d-galactosyl-d-glucosylceramide dianion in the cytosol. Beta-Galactoside Alpha-2, 3-Sialyltransferase, encoded by LOC113830741 or St3gal4 or St3gal2.
- n-acylsphingosine + udpgalactose → proton + udp c9h11n2o12p2 + d-galactosyl-n-acylsphingosine in the cytosol. RE2677, no gene assigned.
- udpgalactose + n-acylsphingosine → proton + udp c9h11n2o12p2 + d-galactosyl-n-acylsphingosine in the Golgi apparatus. RE2677, encoded by LOC100757466.
- h2o + trihexosyl ceramide → d-galactose + galactosyl glucosyl ceramide in the cytosol. Alpha-Galactosidase, encoded by Gla.
- trihexosyl ceramide + udp-n-acetyl-d-galactosamine → proton + udp c9h11n2o12p2 + globoside in the cytosol. Globotriaosylceramide 3-Beta-N-Acetylgalactosaminyltransferase, encoded by B3galnt1.
- h2o + globoside → n-acetyl-d-galactosamine + trihexosyl ceramide in the cytosol. Beta-N-Acetylhexosaminidase, encoded by LOC100756663 or LOC100756951 or LOC100766960 or Hexd or Hexa.
- globoside + udp-n-acetyl-d-galactosamine → proton + udp c9h11n2o12p2 + n-acetyl-d-galactosaminyl-n-acetyl-d-galactosaminyl-1,3-d-galactosyl-1,4-d-galactosyl-1,4-d-glucosylceramide in the cytosol. Globoside Alpha-N-Acetylgalactosaminyltransferase, encoded by Gbgt1.
- h2o + n-acetyl-d-galactosaminyl-n-acetyl-d-galactosaminyl-1,3-d-galactosyl-1,4-d-galactosyl-1,4-d-glucosylceramide → n-acetyl-d-galactosamine + globoside in the cytosol. Alpha-N-Acetylgalactosaminidase, encoded by Naga.
- udp-n-acetyl-d-galactosamine + trihexosyl ceramide → proton + udp c9h11n2o12p2 + globoside in the lysosome. Globotriaosylceramide 3-Beta-N-Acetylgalactosaminyltransferase, encoded by B3galnt1.
- h2o + globoside → n-acetyl-d-galactosamine + trihexosyl ceramide in the lysosome. Beta-N-Acetylhexosaminidase, encoded by LOC100756663 or LOC100756951 or LOC100766960 or Hexd or Hexa.
- gm2a + n-acetyl-beta-d-galactosaminyl-(1->4)-[alpha-n-acetylneuraminosyl-(2->3)]-beta-d-galactosyl-beta-d-glucosyl-(1<->1)-ceramide anion → gm2a:gm2-ganglioside in the lysosome. HMR 0835, encoded by Gm2a.
- h2o + gm2a:gm2-ganglioside → gm2a + n-acetyl-d-galactosamine + alpha-n-acetylneuraminosyl-(2->3)-beta-d-galactosyl-(1->4)-beta-d-glucosylceramide(1-); gm3 in the lysosome. Beta-N-Acetylhexosaminidase, encoded by LOC100756663 or LOC100756951 or LOC100766960 or Hexd or Hexa.

Genes: Large1, Large2, Sar1b, Sar1a, Sec13, Sec31a, Sec31b, Sec23a, Sec23b, Sec24c, Sec24a, Sec24b, Sec24d, LOC113837384, Fktn, B3gnt2, B3gnt4, B3gnt3, Rxylt1, Neu3, Neu2, Neu1, Neu4, Gal3st1, Galc, Gla, B3galnt1, LOC100756663, LOC100756951, LOC100766960, Hexd, Hexa, Gbgt1, Naga, LOC113830741, St3gal4, St3gal2, Lct, Glb1l, Glb1, St3gal5, St6galnac5, St6galnac4, St6galnac6, St6galnac3, B4galnt1, Gm2a, St8sia1, B3galt4, St8sia5, LOC113836690, B3gnt5, B4galt1, B4galt2, B4galt4, B4galt3, B4gat1, St3gal6, LOC100757466